Glycine, serine and threonine metabolism in an organism or community that the file does not name
Subsystem of Automatically generated from KEGG database (eljungqvist/eciGEL), a genome-scale metabolic model of an organism or community that the file does not name. It holds 9 reactions and 11 genes.

1. L-serine ammonia-lyase (R00220), EC 4.3.1.17, 4.3.1.19
   L-Serine → Ammonia + Pyruvate + H+  (cytosol)
   Genes: IB49_00900 or IB49_16150
   Note: Included by getKEGGModelForOrganism (using HMMs)

2. D-serine ammonia-lyase (R00221), EC 4.3.1.18
   D-Serine → Ammonia + Pyruvate + H+  (cytosol)
   Genes: IB49_01480
   Note: Included by getKEGGModelForOrganism (using HMMs)

3. Acetyl-CoA:glycine C-acetyltransferase (R00371), EC 2.3.1.29
   CoA + L-2-Amino-3-oxobutanoic acid → Acetyl-CoA + Glycine  (cytosol)
   Genes: IB49_02360
   Note: Included by getKEGGModelForOrganism (using HMMs)

4. sarcosine:oxygen oxidoreductase (demethylating) (R00610), EC 1.5.3.1
   H2O + Oxygen + Sarcosine → Hydrogen peroxide + Glycine + Formaldehyde  (cytosol)
   Genes: IB49_17395
   Note: Included by getKEGGModelForOrganism (using HMMs)

5. L-serine hydro-lyase (adding hydrogen sulfide, L-cysteine-forming) (R00891), EC 4.2.1.22
   L-Serine + Hydrogen sulfide ⇌ H2O + L-Cysteine  (cytosol)
   Genes: IB49_17970
   Note: Included by getKEGGModelForOrganism (using HMMs)

6. ATP:L-homoserine O-phosphotransferase (R01771), EC 2.7.1.39
   ATP + L-Homoserine → ADP + H+ + O-Phospho-L-homoserine  (cytosol)
   Genes: IB49_06910
   Note: Included by getKEGGModelForOrganism (using HMMs)

7. O-phospho-L-homoserine phosphate-lyase (adding water;L-threonine-forming) (R01466), EC 4.2.3.1
   H2O + O-Phospho-L-homoserine → Orthophosphate + L-Threonine  (cytosol)
   Genes: IB49_06915 or IB49_00840
   Note: Included by getKEGGModelForOrganism (using HMMs)

8. rxn12191 (R08558), EC 1.1.1.1
   NADP+ + Choline ⇌ NADPH + H+ + Betaine aldehyde  (cytosol)
   Genes: IB49_13915
   Note: Included by getKEGGModelForOrganism (using HMMs)

9. p-Cumic alcohol:NADP+ oxidoreductase (R02566), EC 1.2.1.8
   H2O + NADP+ + Betaine aldehyde → NADPH + 2 H+ + Betaine  (cytosol)
   Genes: IB49_05715
   Note: Included by getKEGGModelForOrganism (using HMMs)

Genes: IB49_00900, IB49_16150, IB49_01480, IB49_02360, IB49_17395, IB49_17970, IB49_06915, IB49_00840, IB49_06910, IB49_05715, IB49_13915